De Novo Triacylglycerol Biosynthesis TG(a-25:0/16:0/a-21:0) (SMP0038896, PW039800)

Organism: Homo sapiens
Category: Metabolic

Reactions and transport
1. NADH + Dihydroxyacetone phosphate + Hydrogen Ion => NAD + Glycerol 3-phosphate; catalysed by Glycerol-3-phosphate dehydrogenase [NAD(+)], cytoplasmic (GPD1)
2. Anteisopentacosanoyl-CoA + Glycerol 3-phosphate => Coenzyme A + LPA(a-25:0/0:0); catalysed by Glycerol-3-phosphate acyltransferase 1, mitochondrial (GPAM)
3. LPA(a-25:0/0:0) + Palmityl-CoA => Coenzyme A + PA(a-25:0/16:0); catalysed by 1-acyl-sn-glycerol-3-phosphate acyltransferase alpha (AGPAT1)
4. PA(a-25:0/16:0) + Water => DG(a-25:0/16:0/0:0) + Phosphate; catalysed by Phosphatidate phosphatase LPIN1 (LPIN1)
5. DG(a-25:0/16:0/0:0) + Anteisoheneicosanoyl-CoA => Coenzyme A + TG(a-25:0/16:0/a-21:0); catalysed by Diacylglycerol O-acyltransferase 1 (DGAT1)

Linked pathways
Glycolysis via Dihydroxyacetone phosphate

Proteins
Glycerol-3-phosphate acyltransferase 1, mitochondrial (GPAM, Q9HCL2); Glycerol-3-phosphate dehydrogenase [NAD(+)], cytoplasmic (GPD1, P21695); 1-acyl-sn-glycerol-3-phosphate acyltransferase alpha (AGPAT1, Q99943); Diacylglycerol O-acyltransferase 1 (DGAT1, O75907); Phosphatidate phosphatase LPIN1 (LPIN1, Q14693)

Metabolites
Anteisoheneicosanoyl-CoA; Anteisopentacosanoyl-CoA; Coenzyme A; DG(a-25:0/16:0/0:0); Dihydroxyacetone phosphate; Glycerol 3-phosphate; Hydrogen Ion; LPA(a-25:0/0:0); NAD; NADH; PA(a-25:0/16:0); Palmityl-CoA; Phosphate; TG(a-25:0/16:0/a-21:0); Water

Description
A triglyceride (TG, triacylglycerol, TAG, or triacylglyceride) is an ester derived from glycerol and three fatty acids. Triglycerides are the main constituents of body fat in humans and other animals, as well as vegetable fat. They are also present in the blood to enable the bidirectional transference of adipose fat and blood glucose from the liver, and are a major component of human skin oils. (Wikipedia) De novo biosynthesis of triglycerides is also known as the phosphatidic acid pathway, and it is mainly associated with the liver and adipose tissue. All membrane-localized enzymes are coloured dark green in the image. First, dihydroxyacetone phosphate (or glycerone phosphate) from glycolysis is used by the cytosolic enzyme glycerol-3-phosphate dehydrogenase [NAD(+)] to synthesize sn-glycerol 3-phosphate. Second, the mitochondrial outer membrane enzyme glycerol-3-phosphate acyltransferase esterifies an acyl-group to the sn-1 position of sn-glycerol 3-phosphate to form 1-acyl-sn-glycerol 3-phosphate (lysophosphatidic acid or LPA). The next three steps are localized to the endoplasmic reticulum membrane. The enzyme 1-acyl-sn-glycerol-3-phosphate acyltransferase converts LPA into phosphatidic acid (1,2-diacyl-sn-glycerol 3-phosphate) by esterifying an acyl-group to the sn-2 position of the glycerol backbone. Next, magnesium-dependent phosphatidate phosphatase catalyzes the conversion of phosphatidic acid into diacylglycerol. Last, the enzyme diacylglycerol O-acyltransferase synthesizes triacylglycerol from diacylglycerol and a fatty acyl-CoA.

References
PMID 18238778, PMID 21873652, PMID 16214399, PMID 8944226, PMID 24549054, PMID 7772607, PMID 14702039, PMID 17974005